A KEGG organism pathway
Organism: Nitratireductor kimnyeongensis (Prokaryotes > Bacteria > Alphaproteobacteria > Nitratireductor)
The steps and any description are KEGG's general ones. This genome's genes are matched to them by orthology.
Only part of this genome's gene assignments is listed here. (part 4 of 6)

## Reaction sequence 50 (genes listed for only part of it)
(8) L-Cystathionine <=> L-Homocysteine. Reaction R01286.
(9) L-Homocysteine <=> L-Methionine. 5-Methyltetrahydrofolate + L-Homocysteine <=> Tetrahydrofolate + L-Methionine (R00946, EC 2.1.1.13). Catalysed by 5-methyltetrahydrofolate--homocysteine methyltransferase: metH (KW403_11735), bmt (KW403_16440).

## Reaction sequence 51 (genes listed for only part of it)
(1) Oxaloacetate + Propanoyl-CoA <=> 2-Methylcitrate. Reaction R00931.
(2) 2-Methylcitrate <=> 2-Methyl-trans-aconitate. Reaction R11263.
(3) 2-Methyl-trans-aconitate <=> (Z)-But-2-ene-1,2,3-tricarboxylate. Reaction R11264.
(4) (Z)-But-2-ene-1,2,3-tricarboxylate <=> (2S,3R)-3-Hydroxybutane-1,2,3-tricarboxylate. (2S,3R)-3-Hydroxybutane-1,2,3-tricarboxylate <=> (Z)-But-2-ene-1,2,3-tricarboxylate + H2O (R04425, EC 4.2.1.99). Catalysed by aconitate hydratase A / 2-methylisocitrate dehydratase: acnA.
(5) (2S,3R)-3-Hydroxybutane-1,2,3-tricarboxylate <=> Succinate. (2S,3R)-3-Hydroxybutane-1,2,3-tricarboxylate <=> Pyruvate + Succinate (R00409, EC 4.1.3.30). Catalysed by isocitrate/methylisocitrate lyase: aceA (KW403_11900).
(6) Succinate <=> Fumarate. Reaction R02164 (sdhA, sdhC, sdhD), as in step 5 of reaction sequence 16.
(7) Fumarate <=> (S)-Malate. Reaction R01082 (fumC), as in step 6 of reaction sequence 16.
(8) (S)-Malate <=> Oxaloacetate. Reaction R00342 (mdh), as in step 7 of reaction sequence 16.

## Reaction sequence 52 (genes listed for only part of it)
(1) L-Tyrosine <=> 3-(4-Hydroxyphenyl)pyruvate. L-Tyrosine + 2-Oxoglutarate <=> 3-(4-Hydroxyphenyl)pyruvate + L-Glutamate (R00734, EC 2.6.1.1). Catalysed by aspartate aminotransferase: KW403_02435, KW403_07240.
(2) 3-(4-Hydroxyphenyl)pyruvate <=> Homogentisate. 3-(4-Hydroxyphenyl)pyruvate + Oxygen <=> Homogentisate + CO2 (R02521, EC 1.13.11.27). Catalysed by 4-hydroxyphenylpyruvate dioxygenase: hppD (KW403_13065).
(3) Homogentisate <=> 4-Maleylacetoacetate. Homogentisate + Oxygen <=> 4-Maleylacetoacetate (R02519, EC 1.13.11.5). Catalysed by homogentisate 1,2-dioxygenase: hmgA (KW403_13020).
(4) 4-Maleylacetoacetate <=> 4-Fumarylacetoacetate (R03181, EC 5.2.1.2). Catalysed by maleylacetoacetate isomerase: maiA (KW403_16690).
(5) 4-Fumarylacetoacetate <=> Acetoacetate + Fumarate. Reaction R01364.

## Reaction sequence 53 (genes listed for only part of it)
(1) Ammonia <=> L-Glutamine. ATP + L-Glutamate + Ammonia <=> ADP + Orthophosphate + L-Glutamine (R00253, EC 6.3.1.2). Catalysed by glutamine synthetase: KW403_04375, glnA (KW403_17780), KW403_18835.
(2) L-Glutamine <=> Carbamoyl phosphate. Reaction R00575 (carB, carA), as in step 1 of reaction sequence 43.
(3) Carbamoyl phosphate <=> L-Citrulline. Carbamoyl phosphate + L-Ornithine <=> Orthophosphate + L-Citrulline (R01398, EC 2.1.3.3). Catalysed by ornithine carbamoyltransferase: argF (KW403_10880).
(4) L-Citrulline <=> N-(L-Arginino)succinate. Reaction R01954.
(5) N-(L-Arginino)succinate <=> L-Arginine. Reaction R01086 (argH), as in step 8 of reaction sequence 48.
(6) L-Arginine <=> CO2 + Ammonia. Reaction R13308.

## Reaction sequence 54 (genes listed for only part of it)
(1) Pyruvate <=> (R)-2-Methylmalate. Reaction R07399.
(2) (R)-2-Methylmalate <=> 2-Methylmaleate. (R)-2-Methylmalate <=> 2-Methylmaleate + H2O (R03896, EC 4.2.1.35). Catalysed by 3-isopropylmalate/(R)-2-methylmalate dehydratase large subunit: leuC; 3-isopropylmalate/(R)-2-methylmalate dehydratase small subunit: leuD.
(3) 2-Methylmaleate <=> D-erythro-3-Methylmalate. 2-Methylmaleate + H2O <=> D-erythro-3-Methylmalate (R03898, EC 4.2.1.35). Catalysed by 3-isopropylmalate/(R)-2-methylmalate dehydratase large subunit: leuC; 3-isopropylmalate/(R)-2-methylmalate dehydratase small subunit: leuD.
(4) D-erythro-3-Methylmalate <=> 2-Oxobutanoate. 2-Oxobutanoate + CO2 + NADH + H+ <=> D-erythro-3-Methylmalate + NAD+ (R00994, EC 1.1.1.85). Catalysed by 3-isopropylmalate dehydrogenase: leuB.

## Reaction sequence 55 (genes listed for only part of it)
(1) 3-Methyl-2-oxobutanoic acid <=> 2-Dehydropantoate. 5,10-Methylenetetrahydrofolate + 3-Methyl-2-oxobutanoic acid + H2O <=> Tetrahydrofolate + 2-Dehydropantoate (R01226, EC 2.1.2.11). Catalysed by 3-methyl-2-oxobutanoate hydroxymethyltransferase: panB (KW403_13675).
(2) 2-Dehydropantoate <=> (R)-Pantoate. Reaction R02472.
(3) New starting compound: Spermine <=> 3-Aminopropanal. Reaction R09076.
(4) 3-Aminopropanal <=> beta-Alanine. 3-Aminopropanal + NAD+ + H2O <=> beta-Alanine + NADH + H+ (R00904, EC 1.2.1.3). Catalysed by aldehyde dehydrogenase (NAD+): KW403_03285, KW403_04665, KW403_11865, KW403_19045.
(5) (R)-Pantoate + beta-Alanine <=> Pantothenate. ATP + (R)-Pantoate + beta-Alanine <=> AMP + Diphosphate + Pantothenate (R02473, EC 6.3.2.1). Catalysed by pantoate--beta-alanine ligase: panC (KW403_13670).

## Reaction sequence 56 (genes listed for only part of it)
(1) 1,6-Anhydro-N-acetyl-beta-muramate <=> N-Acetylmuramic acid 6-phosphate. ATP + 1,6-Anhydro-N-acetyl-beta-muramate + H2O <=> ADP + N-Acetylmuramic acid 6-phosphate (R12755, EC 2.7.1.170). Catalysed by anhydro-N-acetylmuramic acid kinase: KW403_09155.
(2) N-Acetylmuramic acid 6-phosphate <=> N-Acetylmuramate. Reaction R11785.
(3) N-Acetylmuramate <=> N-Acetylmuramic acid alpha-1-phosphate. N-Acetylmuramate + ATP <=> N-Acetylmuramic acid alpha-1-phosphate + ADP (R11024, EC 2.7.1.221). Catalysed by N-acetylmuramate 1-kinase: tsaE (KW403_08305).
(4) N-Acetylmuramic acid alpha-1-phosphate <=> UDP-N-acetylmuramate. N-Acetylmuramic acid alpha-1-phosphate + UTP <=> UDP-N-acetylmuramate + Diphosphate (R11025, EC 2.7.7.99). Catalysed by N-acetyl-alpha-D-muramate 1-phosphate uridylyltransferase: KW403_08310.

## Reaction sequence 57 (genes listed for only part of it)
(1) 3-Phospho-D-glycerate <=> 3-Phosphonooxypyruvate. 3-Phospho-D-glycerate + NAD+ <=> 3-Phosphonooxypyruvate + NADH + H+ (R01513, EC 1.1.1.95). Catalysed by D-3-phosphoglycerate dehydrogenase / 2-oxoglutarate reductase: serA (KW403_06330), KW403_06510.
(2) 3-Phosphonooxypyruvate <=> O-Phospho-L-serine. Reaction R04173.
(3) O-Phospho-L-serine <=> L-Serine. O-Phospho-L-serine + H2O <=> L-Serine + Orthophosphate (R00582, EC 3.1.3.3). Catalysed by phosphoserine phosphatase: serB (KW403_01605).

## Reaction sequence 58 (genes listed for only part of it)
(1) Dimethylallyl diphosphate + Isopentenyl diphosphate <=> Geranyl diphosphate. Dimethylallyl diphosphate + Isopentenyl diphosphate <=> Diphosphate + Geranyl diphosphate (R01658, EC 2.5.1.1). Catalysed by farnesyl diphosphate synthase: KW403_05830.
(2) Geranyl diphosphate + Isopentenyl diphosphate <=> trans,trans-Farnesyl diphosphate. Geranyl diphosphate + Isopentenyl diphosphate <=> Diphosphate + trans,trans-Farnesyl diphosphate (R02003, EC 2.5.1.10). Catalysed by farnesyl diphosphate synthase: KW403_05830.
(3) trans,trans-Farnesyl diphosphate + Isopentenyl diphosphate <=> Geranylgeranyl diphosphate. Reaction R02061.

## Reaction sequence 59 (genes listed for only part of it)
(1) D-Mannose <=> D-Mannose 6-phosphate. Reaction R01326.
(2) D-Mannose 6-phosphate <=> D-Mannose 1-phosphate (R01818, EC 5.4.2.8). Catalysed by phosphomannomutase / phosphoglucomutase: KW403_14360.
(3) D-Mannose 1-phosphate <=> GDP-mannose. GTP + D-Mannose 1-phosphate <=> Diphosphate + GDP-mannose (R00885, EC 2.7.7.13). Catalysed by mannose-1-phosphate guanylyltransferase: KW403_14335.

## Further reactions
  Acetyl-CoA <=> Malonyl-CoA. ATP + Acetyl-CoA + HCO3- <=> ADP + Orthophosphate + Malonyl-CoA (R00742, EC 6.4.1.2). Catalysed by acetyl-CoA carboxylase, biotin carboxylase subunit: accC (KW403_00145); acetyl-CoA carboxylase carboxyl transferase subunit beta: accD (KW403_08610); acetyl-CoA carboxylase biotin carboxyl carrier protein: accB (KW403_00140).
  3-Hydroxypropionyl-CoA <=> Propenoyl-CoA. 3-Hydroxypropionyl-CoA <=> Propenoyl-CoA + H2O (R03045, EC 4.2.1.17). Catalysed by enoyl-CoA hydratase: KW403_09740; 3-hydroxyacyl-CoA dehydrogenase / enoyl-CoA hydratase / 3-hydroxybutyryl-CoA epimerase: KW403_01450, KW403_10605.
  Propanoyl-CoA <=> (S)-Methylmalonyl-CoA. ATP + Propanoyl-CoA + HCO3- <=> ADP + Orthophosphate + (S)-Methylmalonyl-CoA (R01859, EC 6.4.1.3). Catalysed by propionyl-CoA carboxylase alpha subunit: KW403_00690.
  (S)-Methylmalonyl-CoA <=> (R)-Methylmalonyl-CoA. (R)-Methylmalonyl-CoA <=> (S)-Methylmalonyl-CoA (R02765, EC 5.1.99.1). Catalysed by methylmalonyl-CoA/ethylmalonyl-CoA epimerase: mce (KW403_16070).
  Malonyl-CoA + Acyl-carrier protein <=> Malonyl-[acyl-carrier protein]. Malonyl-CoA + Acyl-carrier protein <=> CoA + Malonyl-[acyl-carrier protein] (R01626, EC 2.3.1.39). Catalysed by [acyl-carrier-protein] S-malonyltransferase: fabD (KW403_15250).
  Catechol <=> 2-Hydroxymuconate semialdehyde. Catechol + Oxygen <=> 2-Hydroxymuconate semialdehyde (R00816, EC 1.13.11.2). Catalysed by catechol 2,3-dioxygenase: KW403_16360.
  4-Methylcatechol <=> 2-Hydroxy-5-methyl-cis,cis-muconic semialdehyde. 4-Methylcatechol + Oxygen <=> 2-Hydroxy-5-methyl-cis,cis-muconic semialdehyde (R05295, EC 1.13.11.2). Catalysed by catechol 2,3-dioxygenase: KW403_16360.
  Acetoacetyl-CoA <=> (R)-3-Hydroxybutanoyl-CoA. (R)-3-Hydroxybutanoyl-CoA + NADP+ <=> Acetoacetyl-CoA + NADPH + H+ (R01977, EC 1.1.1.36). Catalysed by acetoacetyl-CoA reductase: phbB (KW403_05800).
  (2S)-Ethylmalonyl-CoA <=> (2R)-Ethylmalonyl-CoA (R09979, EC 5.1.99.1). Catalysed by methylmalonyl-CoA/ethylmalonyl-CoA epimerase: mce.
  2-Oxoglutarate <=> L-Glutamate. L-Glutamate + NADP+ + H2O <=> 2-Oxoglutarate + Ammonia + NADPH + H+ (R00248, EC 1.4.1.13). Catalysed by glutamate synthase (NADPH) large chain: gltB (KW403_03900).
  Cobalt-sirohydrochlorin <=> Cobalt-factor III. Cobalt-sirohydrochlorin + S-Adenosyl-L-methionine <=> Cobalt-factor III + S-Adenosyl-L-homocysteine (R05808, EC 2.1.1.151). Catalysed by precorrin-2/cobalt-factor-2 C20-methyltransferase: KW403_18470.
  Cobalt-precorrin 4 <=> Cobalt-precorrin 5A. Cobalt-precorrin 4 + S-Adenosyl-L-methionine <=> Cobalt-precorrin 5A + S-Adenosyl-L-homocysteine (R05810, EC 2.1.1.271). Catalysed by precorrin-4/cobalt-precorrin-4 C11-methyltransferase: cobM.
  Cobalt-dihydro-precorrin 6 <=> Cobalt-precorrin 7. Cobalt-dihydro-precorrin 6 + S-Adenosyl-L-methionine <=> Cobalt-precorrin 7 + S-Adenosyl-L-homocysteine + CO2 (R07774, EC 2.1.1.196). Catalysed by precorrin-6B C5,15-methyltransferase / cobalt-precorrin-6B C5,C15-methyltransferase: cbiE.
  Cobalt-precorrin 7 <=> Cobalt-precorrin 8. Cobalt-precorrin 7 + S-Adenosyl-L-methionine <=> Cobalt-precorrin 8 + S-Adenosyl-L-homocysteine (R07775, EC 2.1.1.289). Catalysed by precorrin-6B C5,15-methyltransferase / cobalt-precorrin-6B C5,C15-methyltransferase: cbiE.
  Cobalt-precorrin 8 <=> Cobyrinate (R05814, EC 5.4.99.60). Catalysed by precorrin-8X/cobalt-precorrin-8 methylmutase: KW403_18465.
  (5S,6S)-6-Amino-5-hydroxycyclohexa-1,3-diene-1-carboxylate <=> (1R,6S)-6-Amino-5-oxocyclohex-2-ene-1-carboxylate (R09707, EC 5.3.3.17). Catalysed by trans-2,3-dihydro-3-hydroxyanthranilate isomerase: KW403_01480.
  Glutaryl-CoA <=> Crotonoyl-CoA. Glutaryl-CoA + Electron-transferring flavoprotein <=> Crotonoyl-CoA + Reduced electron-transferring flavoprotein + CO2 (R02488, EC 1.3.8.6). Catalysed by glutaryl-CoA dehydrogenase: KW403_13000.
  L-Pipecolate <=> (S)-2,3,4,5-Tetrahydropyridine-2-carboxylate. (S)-2,3,4,5-Tetrahydropyridine-2-carboxylate <=> L-Pipecolate (R08414). Catalysed by L-pipecolate oxidase: KW403_15110.
  L-2-Aminoadipate 6-semialdehyde <=> L-2-Aminoadipate (R13037). Catalysed by L-aminoadipate-semialdehyde dehydrogenase: KW403_07080.
  Glycolate + Oxygen <=> Glyoxylate + Hydrogen peroxide (R00475, EC 1.1.3.15). Catalysed by glycolate dehydrogenase iron-sulfur subunit: glcF (KW403_12640).
  Uridine <=> alpha-D-Ribose 1-phosphate. Uridine + Orthophosphate <=> Uracil + alpha-D-Ribose 1-phosphate (R01876, EC 2.4.2.3). Catalysed by uridine phosphorylase: KW403_11040.
  GTP <=> 2,5-Diamino-6-(5-phospho-D-ribosylamino)pyrimidin-4(3H)-one. GTP + 4 H2O <=> Formate + 2,5-Diamino-6-(5-phospho-D-ribosylamino)pyrimidin-4(3H)-one + 2 Orthophosphate (R00425, EC 3.5.4.25). Catalysed by 3,4-dihydroxy 2-butanone 4-phosphate synthase / GTP cyclohydrolase II: ribB (KW403_14085).
  2,5-Diamino-6-(5-phospho-D-ribosylamino)pyrimidin-4(3H)-one <=> 5-Amino-6-(5'-phosphoribosylamino)uracil. 2,5-Diamino-6-(5-phospho-D-ribosylamino)pyrimidin-4(3H)-one + H2O <=> 5-Amino-6-(5'-phosphoribosylamino)uracil + Ammonia (R03459, EC 3.5.4.26). Catalysed by diaminohydroxyphosphoribosylaminopyrimidine deaminase / 5-amino-6-(5-phosphoribosylamino)uracil reductase: ribD (KW403_15765).
  5-Amino-6-(5'-phosphoribosylamino)uracil <=> 5-Amino-6-(5'-phospho-D-ribitylamino)uracil. 5-Amino-6-(5'-phospho-D-ribitylamino)uracil + NADP+ <=> 5-Amino-6-(5'-phosphoribosylamino)uracil + NADPH + H+ (R03458, EC 1.1.1.193). Catalysed by diaminohydroxyphosphoribosylaminopyrimidine deaminase / 5-amino-6-(5-phosphoribosylamino)uracil reductase: ribD.
  D-Ribulose 5-phosphate <=> L-3,4-Dihydroxybutan-2-one 4-phosphate. D-Ribulose 5-phosphate <=> L-3,4-Dihydroxybutan-2-one 4-phosphate + Formate (R07281, EC 4.1.99.12). Catalysed by 3,4-dihydroxy 2-butanone 4-phosphate synthase / GTP cyclohydrolase II: ribB.
  Riboflavin <=> FMN. ATP + Riboflavin <=> ADP + FMN (R00549, EC 2.7.1.26). Catalysed by riboflavin kinase / FMN adenylyltransferase: KW403_12900.
  FMN <=> FAD. ATP + FMN <=> Diphosphate + FAD (R00161, EC 2.7.7.2). Catalysed by riboflavin kinase / FMN adenylyltransferase: KW403_12900.
  Aminoimidazole ribotide <=> 4-Amino-2-methyl-5-(phosphooxymethyl)pyrimidine. Aminoimidazole ribotide + S-Adenosyl-L-methionine <=> 4-Amino-2-methyl-5-(phosphooxymethyl)pyrimidine + 5'-Deoxyadenosine + L-Methionine + Formate + CO (R03472, EC 4.1.99.17). Catalysed by phosphomethylpyrimidine synthase: thiC (KW403_18325).
  Demethylmenaquinol <=> Menaquinol. Demethylmenaquinol + S-Adenosyl-L-methionine <=> Menaquinol + S-Adenosyl-L-homocysteine (R09736, EC 2.1.1.163). Catalysed by demethylmenaquinone methyltransferase / 2-methoxy-6-polyprenyl-1,4-benzoquinol methylase: ubiE (KW403_08810).
  4-Hydroxybenzoate + all-trans-Polyprenyl diphosphate <=> 4-Hydroxy-3-polyprenylbenzoate. all-trans-Polyprenyl diphosphate + 4-Hydroxybenzoate <=> 4-Hydroxy-3-polyprenylbenzoate + Diphosphate (R05000, EC 2.5.1.39). Catalysed by 4-hydroxybenzoate polyprenyltransferase: ubiA (KW403_14025).
  2-Polyprenyl-6-hydroxyphenol <=> 2-Polyprenyl-6-methoxyphenol. 2-Polyprenyl-6-hydroxyphenol + S-Adenosyl-L-methionine <=> 2-Polyprenyl-6-methoxyphenol + S-Adenosyl-L-homocysteine (R08769, EC 2.1.1.222). Catalysed by 2-polyprenyl-6-hydroxyphenyl methylase / 3-demethylubiquinone-9 3-methyltransferase: ubiG (KW403_04850).
  2-Methoxy-6-all-trans-polyprenyl-1,4-benzoquinol <=> 5-Methoxy-2-methyl-3-(all-trans-polyprenyl)benzene-1,4-diol. S-Adenosyl-L-methionine + 2-Methoxy-6-all-trans-polyprenyl-1,4-benzoquinol <=> S-Adenosyl-L-homocysteine + 5-Methoxy-2-methyl-3-(all-trans-polyprenyl)benzene-1,4-diol (R09737, EC 2.1.1.201). Catalysed by demethylmenaquinone methyltransferase / 2-methoxy-6-polyprenyl-1,4-benzoquinol methylase: ubiE.
  3-Demethylubiquinol <=> Ubiquinol. S-Adenosyl-L-methionine + 3-Demethylubiquinol <=> S-Adenosyl-L-homocysteine + Ubiquinol (R12657, EC 2.1.1.64). Catalysed by 2-polyprenyl-6-hydroxyphenyl methylase / 3-demethylubiquinone-9 3-methyltransferase: ubiG.
  D-Xylulose <=> D-Xylulose 5-phosphate. ATP + D-Xylulose <=> ADP + D-Xylulose 5-phosphate (R01639, EC 2.7.1.17). Catalysed by xylulokinase: KW403_18045.
  trans-Cinnamate <=> cis-3-(3-Carboxyethenyl)-3,5-cyclohexadiene-1,2-diol. trans-Cinnamate + Oxygen + NADH + H+ <=> cis-3-(3-Carboxyethenyl)-3,5-cyclohexadiene-1,2-diol + NAD+ (R06783, EC 1.14.12.19). Catalysed by 3-phenylpropionate/trans-cinnamate dioxygenase ferredoxin reductase component: KW403_16830.
  Coproporphyrin III <=> Fe-coproporphyrin III. Fe-coproporphyrin III + 2 H+ <=> Coproporphyrin III + Fe2+ (R11329, EC 4.99.1.9). Catalysed by protoporphyrin/coproporphyrin ferrochelatase: hemH.
  L-Tryptophan <=> L-Formylkynurenine. L-Tryptophan + Oxygen <=> L-Formylkynurenine (R00678, EC 1.13.11.11). Catalysed by tryptophan 2,3-dioxygenase: kynA (KW403_07890).
  Glycine <=> Iminoglycine. Glycine + Oxygen <=> Iminoglycine + Hydrogen peroxide (R07463, EC 1.4.3.19). Catalysed by glycine oxidase: thiO (KW403_18330).
  3-Methylbutanoyl-CoA <=> 3-Methylcrotonyl-CoA. 3-Methylbutanoyl-CoA + FAD <=> 3-Methylcrotonyl-CoA + FADH2 (R04095, EC 1.3.8.7). Catalysed by acyl-CoA dehydrogenase: KW403_07880.
  Oxaloacetate <=> L-Aspartate. L-Aspartate + 2-Oxoglutarate <=> Oxaloacetate + L-Glutamate (R00355, EC 2.6.1.1). Catalysed by aspartate aminotransferase: KW403_02435, KW403_07240.
  Glycine <=> 5-Aminolevulinate. Succinyl-CoA + Glycine <=> 5-Aminolevulinate + CoA + CO2 (R00830, EC 2.3.1.37). Catalysed by 5-aminolevulinate synthase: hemA (KW403_11365).
  Anthraniloyl-CoA <=> 2-Methylquinolin-4-ol. Anthraniloyl-CoA + 2 Malonyl-CoA <=> 2-Methylquinolin-4-ol + 3 CO2 + 3 CoA (R12049, EC 2.3.1.-). Catalysed by acyl carrier protein: KW403_15260.
  Indoleglycerol phosphate <=> Indole. Indoleglycerol phosphate <=> Indole + D-Glyceraldehyde 3-phosphate (R02340, EC 4.2.1.20). Catalysed by tryptophan synthase alpha chain: trpA; tryptophan synthase beta chain: trpB.
  7,8-Dihydroneopterin 3'-triphosphate <=> 6-Carboxy-5,6,7,8-tetrahydropterin. 7,8-Dihydroneopterin 3'-triphosphate + H2O <=> 6-Carboxy-5,6,7,8-tetrahydropterin + Acetaldehyde + Triphosphate (R09959, EC 4.1.2.50). Catalysed by 6-pyruvoyltetrahydropterin/6-carboxytetrahydropterin synthase: KW403_05025.
  10-Formyltetrahydrofolate <=> 5,10-Methenyltetrahydrofolate. 5,10-Methenyltetrahydrofolate + H2O <=> 10-Formyltetrahydrofolate + H+ (R01655, EC 3.5.4.9). Catalysed by methylenetetrahydrofolate dehydrogenase (NADP+) / methenyltetrahydrofolate cyclohydrolase: folD (KW403_11835).
  5,10-Methenyltetrahydrofolate <=> 5,10-Methylenetetrahydrofolate. 5,10-Methylenetetrahydrofolate + NADP+ <=> 5,10-Methenyltetrahydrofolate + NADPH (R01220, EC 1.5.1.5). Catalysed by methylenetetrahydrofolate dehydrogenase (NADP+) / methenyltetrahydrofolate cyclohydrolase: folD.
  Pyridoxine phosphate <=> Pyridoxal phosphate. Pyridoxine phosphate + Oxygen <=> Hydrogen peroxide + Pyridoxal phosphate (R00278, EC 1.4.3.5). Catalysed by pyridoxamine 5'-phosphate oxidase: pdxH (KW403_14050).
  D-Galactonate <=> 2-Dehydro-3-deoxy-D-galactonate. D-Galactonate <=> 2-Dehydro-3-deoxy-D-galactonate + H2O (R03033, EC 4.2.1.6). Catalysed by galactonate dehydratase: dgoD (KW403_03340).
  Thiamine <=> Thiamin diphosphate. ATP + Thiamine <=> AMP + Thiamin diphosphate (R00619, EC 2.7.6.2). Catalysed by thiamine pyrophosphokinase: KW403_05750.
  2-trans,6-trans-Farnesal <=> Farnesoic acid. 2-trans,6-trans-Farnesal + NAD+ + H2O <=> Farnesoic acid + NADH + H+ (R08146, EC 1.2.1.3). Catalysed by aldehyde dehydrogenase (NAD+): KW403_03285, KW403_04665, KW403_11865, KW403_19045.
  Isocitrate <=> Glyoxylate. Isocitrate <=> Succinate + Glyoxylate (R00479, EC 4.1.3.1). Catalysed by isocitrate/methylisocitrate lyase: aceA.
  5-Hydroxyisourate <=> 5-Hydroxy-2-oxo-4-ureido-2,5-dihydro-1H-imidazole-5-carboxylate. 5-Hydroxyisourate + H2O <=> 5-Hydroxy-2-oxo-4-ureido-2,5-dihydro-1H-imidazole-5-carboxylate (R06601, EC 3.5.2.17). Catalysed by 5-hydroxyisourate hydrolase: uraH (KW403_04250).
  (S)-Allantoin <=> Allantoate. (S)-Allantoin + H2O <=> Allantoate (R02425, EC 3.5.2.5). Catalysed by allantoinase: puuE (KW403_04255).
  Maleic acid <=> Fumarate (R01087, EC 5.2.1.1). Catalysed by maleate isomerase: KW403_11270.
  L-Threonine <=> 2-Oxobutanoate. L-Threonine <=> 2-Oxobutanoate + Ammonia (R00996, EC 4.3.1.19). Catalysed by threonine dehydratase: ilvA (KW403_01135), eutB (KW403_16720).
  S-Adenosyl-L-homocysteine <=> S-Ribosyl-L-homocysteine. S-Adenosyl-L-homocysteine + H2O <=> S-Ribosyl-L-homocysteine + Adenine (R00194, EC 3.2.2.9). Catalysed by adenosylhomocysteine nucleosidase: KW403_13430.
  7,8-Dihydroneopterin 3'-triphosphate <=> 6-Pyruvoyltetrahydropterin. 7,8-Dihydroneopterin 3'-triphosphate <=> 6-Pyruvoyltetrahydropterin + Triphosphate (R04286, EC 4.2.3.12). Catalysed by 6-pyruvoyltetrahydropterin/6-carboxytetrahydropterin synthase: KW403_05025.
  (2R)-3-Sulfolactate <=> 3-Sulfopyruvate. (2R)-3-Sulfolactate + NAD+ <=> 3-Sulfopyruvate + NADH + H+ (R07136, EC 1.1.1.37). Catalysed by malate dehydrogenase: mdh.
  L-Arginine <=> L-Ornithine + Urea. L-Arginine + H2O <=> L-Ornithine + Urea (R00551, EC 3.5.3.1). Catalysed by arginase: rocF (KW403_04500).
  D-Mannonate <=> 2-Dehydro-3-deoxy-D-gluconate. D-Mannonate <=> 2-Dehydro-3-deoxy-D-gluconate + H2O (R05606, EC 4.2.1.8). Catalysed by mannonate dehydratase: uxuA (KW403_18210).
  L-Aspartate <=> beta-Alanine. L-Aspartate <=> beta-Alanine + CO2 (R00489, EC 4.1.1.15). Catalysed by glutamate decarboxylase: KW403_07435.
  3-Oxopropanoate <=> Acetyl-CoA. 3-Oxopropanoate + CoA + NAD+ <=> Acetyl-CoA + CO2 + NADH + H+ (R00705, EC 1.2.1.18, 1.2.1.27). Catalysed by malonate-semialdehyde dehydrogenase (acetylating) / methylmalonate-semialdehyde dehydrogenase: KW403_05920.
  3-Oxopropanoate <=> Acetyl-CoA. 3-Oxopropanoate + CoA + NADP+ <=> Acetyl-CoA + CO2 + NADPH + H+ (R00706, EC 1.2.1.18). Catalysed by malonate-semialdehyde dehydrogenase (acetylating) / methylmalonate-semialdehyde dehydrogenase: KW403_05920.
  O-Phospho-L-homoserine <=> L-Threonine. O-Phospho-L-homoserine + H2O <=> L-Threonine + Orthophosphate (R01466, EC 4.2.3.1). Catalysed by threonine synthase: thrC (KW403_14230).
  Trimethylamine <=> 2-(Methylthio)ethanesulfonate. Trimethylamine + Coenzyme M <=> 2-(Methylthio)ethanesulfonate + Dimethylamine (R09124, EC 2.1.1.250). Catalysed by trimethylamine---corrinoid protein Co-methyltransferase: KW403_01255, KW403_16465.
  Acetoacetate <=> (R)-3-Hydroxybutanoate. (R)-3-Hydroxybutanoate + NAD+ <=> Acetoacetate + NADH + H+ (R01361, EC 1.1.1.30). Catalysed by 3-hydroxybutyrate dehydrogenase: KW403_05855.
  Sarcosine <=> Glycine. Sarcosine + H2O + Oxygen <=> Glycine + Formaldehyde + Hydrogen peroxide (R00610, EC 1.5.3.1). Catalysed by sarcosine oxidase, subunit delta: KW403_04020; sarcosine oxidase, subunit gamma: KW403_04010.
  Sarcosine <=> Glycine. Sarcosine + Tetrahydrofolate + Oxygen <=> Glycine + 5,10-Methylenetetrahydrofolate + Hydrogen peroxide (R12967, EC 1.5.3.24). Catalysed by sarcosine oxidase, subunit delta: KW403_04020; sarcosine oxidase, subunit gamma: KW403_04010.
  L-Serine <=> Pyruvate. L-Serine <=> Pyruvate + Ammonia (R00220, EC 4.3.1.19). Catalysed by threonine dehydratase: ilvA, eutB.
  dTDP-glucose <=> dTDP-4-oxo-6-deoxy-D-glucose. dTDP-glucose <=> dTDP-4-oxo-6-deoxy-D-glucose + H2O (R06513, EC 4.2.1.46). Catalysed by dTDP-glucose 4,6-dehydratase: KW403_01380.
  S-Adenosyl-L-homocysteine <=> L-Homocysteine. S-Adenosyl-L-homocysteine + H2O <=> Adenosine + L-Homocysteine (R00192, EC 3.13.2.1). Catalysed by adenosylhomocysteinase: ahcY (KW403_08295).
  1D-myo-Inositol 3-phosphate <=> myo-Inositol. 1D-myo-Inositol 3-phosphate + H2O <=> myo-Inositol + Orthophosphate (R01187, EC 3.1.3.25). Catalysed by myo-inositol-1(or 4)-monophosphatase: KW403_11680.
  Agmatine <=> Putrescine. Agmatine + H2O <=> Putrescine + Urea (R01157, EC 3.5.3.11). Catalysed by agmatinase: speB (KW403_15885).
  N4-Acetylaminobutanal <=> 4-Acetamidobutanoate. N4-Acetylaminobutanal + NAD+ + H2O <=> 4-Acetamidobutanoate + NADH + H+ (R05050, EC 1.2.1.3). Catalysed by aldehyde dehydrogenase (NAD+): KW403_03285, KW403_04665, KW403_11865, KW403_19045.
  gamma-L-Glutamylputrescine <=> gamma-Glutamyl-gamma-aminobutyraldehyde. gamma-L-Glutamylputrescine + H2O + Oxygen <=> gamma-Glutamyl-gamma-aminobutyraldehyde + Ammonia + Hydrogen peroxide (R07415, EC 1.4.3.-). Catalysed by gamma-glutamylputrescine oxidase: KW403_11880.
  D-Arabinose 5-phosphate <=> 3-Deoxy-D-manno-octulosonate 8-phosphate. 3-Deoxy-D-manno-octulosonate 8-phosphate + Orthophosphate <=> Phosphoenolpyruvate + D-Arabinose 5-phosphate + H2O (R03254, EC 2.5.1.55). Catalysed by 2-dehydro-3-deoxyphosphooctonate aldolase (KDO 8-P synthase): kdsA (KW403_17165).
  6-Phospho-D-gluconate <=> 2-Dehydro-3-deoxy-6-phospho-D-gluconate. 6-Phospho-D-gluconate <=> 2-Dehydro-3-deoxy-6-phospho-D-gluconate + H2O (R02036, EC 4.2.1.12). Catalysed by phosphogluconate dehydratase: edd (KW403_11850).
  Sulfate <=> Adenylyl sulfate. ATP + Sulfate <=> Diphosphate + Adenylyl sulfate (R00529, EC 2.7.7.4). Catalysed by bifunctional enzyme CysN/CysC: cysN (KW403_14375); sulfate adenylyltransferase subunit 2: cysD (KW403_14370).
  Adenylyl sulfate <=> 3'-Phosphoadenylyl sulfate. ATP + Adenylyl sulfate <=> ADP + 3'-Phosphoadenylyl sulfate (R00509, EC 2.7.1.25). Catalysed by bifunctional enzyme CysN/CysC: cysN.
  2-Oxo-2,3-dihydrofuran-5-acetate <=> 3-Oxoadipate. 2-Oxo-2,3-dihydrofuran-5-acetate + H2O <=> 3-Oxoadipate (R02991, EC 3.1.1.24). Catalysed by 3-oxoadipate enol-lactonase: pcaD (KW403_13110).
  2,5-Dioxopentanoate <=> 2-Oxoglutarate. 2,5-Dioxopentanoate + NADP+ + H2O <=> 2-Oxoglutarate + NADPH + H+ (R00264, EC 1.2.1.3). Catalysed by aldehyde dehydrogenase (NAD+): KW403_03285, KW403_04665, KW403_11865, KW403_19045.
  (S)-1-Pyrroline-5-carboxylate <=> L-Proline. L-Proline + NAD+ <=> (S)-1-Pyrroline-5-carboxylate + NADH + H+ (R01248, EC 1.5.1.2). Catalysed by pyrroline-5-carboxylate reductase: proC.
  Ectoine <=> N(alpha)-Acetyl-L-2,4-diaminobutyrate. Ectoine + H2O <=> N(alpha)-Acetyl-L-2,4-diaminobutyrate (R09800, EC 3.5.4.44). Catalysed by ectoine hydrolase: doeA (KW403_16725).
  3-(Methylthio)propanoate <=> 3-(Methylthio)propanoyl-CoA. ATP + 3-(Methylthio)propanoate + CoA <=> AMP + Diphosphate + 3-(Methylthio)propanoyl-CoA (R10820, EC 6.2.1.44). Catalysed by 3-(methylthio)propionyl---CoA ligase: KW403_05480.
  Phenylpyruvate <=> L-Phenylalanine. L-Phenylalanine + 2-Oxoglutarate <=> Phenylpyruvate + L-Glutamate (R00694, EC 2.6.1.1). Catalysed by aspartate aminotransferase: KW403_02435, KW403_07240.
  L-Glutamate <=> 4-Aminobutanoate. L-Glutamate <=> 4-Aminobutanoate + CO2 (R00261, EC 4.1.1.15). Catalysed by glutamate decarboxylase: KW403_07435.
  CDP-diacylglycerol <=> Phosphatidylserine. CDP-diacylglycerol + L-Serine <=> CMP + Phosphatidylserine (R01800, EC 2.7.8.8). Catalysed by CDP-diacylglycerol---serine O-phosphatidyltransferase: pssA (KW403_15175).
  UDP-glucose <=> UDP-6-sulfoquinovose. UDP-glucose + Sulfite <=> UDP-6-sulfoquinovose + H2O (R05775, EC 3.13.1.1). Catalysed by UDP-sulfoquinovose synthase: KW403_02555.
  gamma-L-Glutamyl-L-cysteine <=> Glutathione. ATP + gamma-L-Glutamyl-L-cysteine + Glycine <=> ADP + Orthophosphate + Glutathione (R00497, EC 6.3.2.3). Catalysed by glutathione synthase: gshB (KW403_08400).
  D-Glucose 1-phosphate <=> D-Glucose 6-phosphate (R08639, EC 5.4.2.2). Catalysed by phosphomannomutase / phosphoglucomutase: KW403_14360.
  Hexadecanoic acid <=> Palmitoyl-CoA. ATP + Hexadecanoic acid + CoA <=> AMP + Palmitoyl-CoA + Diphosphate (R01280, EC 6.2.1.3). Catalysed by long-chain-fatty-acid---CoA ligase: KW403_04100, KW403_09025.
  Ubiquinone + NADH + H+ => Ubiquinol + NAD+. Ubiquinone + NADH + H+ + 4 H+ <=> Ubiquinol + NAD+ + 4 H+ (R11945, EC 7.1.1.2). Catalysed by NADH-quinone oxidoreductase subunit A: KW403_15990; NADH-quinone oxidoreductase subunit F: nuoF (KW403_16015); NADH-quinone oxidoreductase subunit G: nuoG (KW403_16020); NADH-quinone oxidoreductase subunit H: nuoH (KW403_16025); NADH-quinone oxidoreductase subunit I: nuoI (KW403_16030); NADH-quinone oxidoreductase subunit K: nuoK (KW403_16040); NADH-quinone oxidoreductase subunit L: nuoL (KW403_16045); NADH-quinone oxidoreductase subunit N: nuoN (KW403_16055).
  2-Oxoadipate <=> Glutaryl-CoA. 2-Oxoadipate + CoA + NAD+ <=> Glutaryl-CoA + CO2 + NADH + H+ (R01933, EC 1.2.1.-). Catalysed by dihydrolipoyl dehydrogenase: lpdA; 2-oxoglutarate dehydrogenase E2 component (dihydrolipoamide succinyltransferase): odhB.
  Malonyl-[acyl-carrier protein] + Hexadecanoyl-[acp] <=> 3-Oxostearoyl-[acp]. Hexadecanoyl-[acp] + Malonyl-[acyl-carrier protein] <=> 3-Oxostearoyl-[acp] + Acyl-carrier protein + CO2 (R07762, EC 2.3.1.41). Catalysed by 3-oxoacyl-[acyl-carrier-protein] synthase I: fabB.
  (3R)-3-Hydroxyoctadecanoyl-[acyl-carrier protein] <=> (2E)-Octadecenoyl-[acp]. (3R)-3-Hydroxyoctadecanoyl-[acyl-carrier protein] <=> (2E)-Octadecenoyl-[acp] + H2O (R07764, EC 2.3.1.-, 4.2.1.-). Catalysed by 3-hydroxyacyl-[acyl-carrier-protein] dehydratase: fabZ.
  (2E)-Octadecenoyl-[acp] <=> Octadecanoyl-[acyl-carrier protein]. (2E)-Octadecenoyl-[acp] + NADH + H+ <=> Octadecanoyl-[acyl-carrier protein] + NAD+ (R07765, EC 1.3.1.9). Catalysed by enoyl-[acyl-carrier protein] reductase I: fabI.
  Retinol <=> Retinal. Retinol + NAD+ <=> Retinal + NADH + H+ (R02124, EC 1.1.1.1). Catalysed by alcohol dehydrogenase: KW403_16555; S-(hydroxymethyl)glutathione dehydrogenase / alcohol dehydrogenase: KW403_00695, KW403_02535.
  CoA <=> Acyl-carrier protein. CoA + Apo-[acyl-carrier protein] <=> Adenosine 3',5'-bisphosphate + Acyl-carrier protein (R01625, EC 2.7.8.7). Catalysed by holo-[acyl-carrier protein] synthase: acpS (KW403_15010).
  Pantetheine 4'-phosphate <=> Dephospho-CoA. Dephospho-CoA + H2O <=> Pantetheine 4'-phosphate + AMP (R03036, EC 3.6.1.9). Catalysed by nucleoside triphosphate diphosphatase: mazG (KW403_17280).

This pathway is Metabolic pathways - Nitratireductor kimnyeongensis.
KEGG pathway nki01100
